A KEGG organism pathway
Organism: Mycoplasma putrefaciens Mput9231 (Prokaryotes > Bacteria > Mycoplasmatota > Mycoplasma)
Projected from a reference pathway through KEGG orthologs, so not all of it need apply to this organism.
Only part of this genome's gene assignments is listed here.

## Genes
  dnaC (MPUT9231_6900): replicative DNA helicase [K02314; EC 5.6.2.3]
  dnaG (MPUT9231_4220): DNA primase [K02316; EC 2.7.7.101]
  polA (MPUT9231_5470): DNA polymerase I [K02335; EC 2.7.7.7]
  dnaE (MPUT9231_5480): DNA polymerase III subunit alpha [K02337; EC 2.7.7.7]
  dnaN (MPUT9231_7400): DNA polymerase III subunit beta [K02338; EC 2.7.7.7]
  holB (MPUT9231_0110): DNA polymerase III subunit delta' [K02341; EC 2.7.7.7]
  dnaX (MPUT9231_0080): DNA polymerase III subunit gamma/tau [K02343; EC 2.7.7.7]
  dnaB (MPUT9231_5450): replication initiation and membrane attachment protein [K03346]
  ruvA-1 (MPUT9231_2950): holliday junction DNA helicase RuvA [K03550]
  ruvA-2 (MPUT9231_3260): holliday junction DNA helicase RuvA [K03550]
  ruvB (MPUT9231_3250): holliday junction DNA helicase RuvB [K03551; EC 5.6.2.4]
  recA (MPUT9231_2570): recombination protein RecA [K03553]
  recD (MPUT9231_3310): exodeoxyribonuclease V alpha subunit [K03581; EC 3.1.11.5]
  recO (MPUT9231_4240): DNA repair protein RecO (recombination protein O) [K03584]
  pcrA (MPUT9231_0920): ATP-dependent DNA helicase UvrD/PcrA/SRS2 [K03657; EC 5.6.2.4]
  recU (MPUT9231_2540): recombination protein U [K03700]
  polC (MPUT9231_3450): DNA polymerase III subunit alpha, Gram-positive type [K03763; EC 2.7.7.7]
  recR (MPUT9231_0090): recombination protein RecR [K06187]
  dnaI (MPUT9231_5440): primosomal protein DnaI [K11144]

The pathway described above: Homologous recombination - Mycoplasma putrefaciens Mput9231
KEGG pathway mput03440
Class: Genetic Information Processing > Replication and repair
